Cardiolipin Biosynthesis CL(a-13:0/i-14:0/i-14:0/a-15:0)[rac] (PW398254)

Organism: Homo sapiens
Category: Metabolic

Description:
Cardiolipin (CL) is an important component of the inner mitochondrial membrane where it constitutes about 20% of the total lipid composition. It is essential for the optimal function of numerous enzymes that are involved in mitochondrial energy metabolism (Wikipedia). Cardiolipin biosynthesis occurs mainly in the mitochondria, but there also exists an alternative synthesis route for CDP-diacylglycerol that takes place in the endoplasmic reticulum. This second route may supplement this pathway. All membrane-localized enzymes are coloured dark green in the image. First, dihydroxyacetone phosphate (or glycerone phosphate) from glycolysis is used by the cytosolic enzyme glycerol-3-phosphate dehydrogenase [NAD(+)] to synthesize sn-glycerol 3-phosphate. Second, the mitochondrial outer membrane enzyme glycerol-3-phosphate acyltransferase esterifies an acyl-group to the sn-1 position of sn-glycerol 3-phosphate to form 1-acyl-sn-glycerol 3-phosphate (lysophosphatidic acid or LPA). Third, the enzyme 1-acyl-sn-glycerol-3-phosphate acyltransferase converts LPA into phosphatidic acid (PA or 1,2-diacyl-sn-glycerol 3-phosphate) by esterifying an acyl-group to the sn-2 position of the glycerol backbone. PA is then transferred to the inner mitochondrial membrane to continue cardiolipin synthesis. Fourth, magnesium-dependent phosphatidate cytidylyltransferase catalyzes the conversion of PA into CDP-diacylglycerol. Fifth, CDP-diacylglycerol--glycerol-3-phosphate 3-phosphatidyltransferase synthesizes phosphatidylglycerophosphate (PGP). Sixth, phosphatidylglycerophosphatase and protein-tyrosine phosphatase dephosphorylates PGP to form phosphatidylglycerol (PG). Last, cardiolipin synthase catalyzes the synthesis of cardiolipin by transferring a phosphatidyl group from a second CDP-diacylglycerol to PG. It requires a divalent metal cation cofactor.

Reactions among these elements:
1. Dihydroxyacetone phosphate + NADH => Glycerol 3-phosphate + NAD; catalyst: Glycerol-3-phosphate dehydrogenase [NAD(+)], cytoplasmic (GPD1)
2. Anteisotridecanoyl-CoA + Glycerol 3-phosphate => Coenzyme A + LysoPA(a-13:0/0:0); catalyst: Glycerol-3-phosphate acyltransferase (GPAM)
3. LysoPA(a-13:0/0:0) + Isotetradecanoyl-CoA => PA(a-13:0/i-14:0) + Coenzyme A; catalyst: 1-Acyl-sn-glycerol-3-phosphate acyltransferase epsilon (AGPAT5)
4. Cytidine triphosphate + PA(a-13:0/i-14:0) => Pyrophosphate + CDP-DG(a-13:0/i-14:0); catalyst: Phosphatidate cytidylyltransferase 2 (CDS2)
5. CDP-DG(a-13:0/i-14:0) + Glycerol 3-phosphate => PGP(a-13:0/i-14:0) + Cytidine monophosphate; catalyst: CDP-diacylglycerol--glycerol-3-phosphate 3-phosphatidyltransferase, mitochondrial (PGS1)

Proteins:
Glycerol-3-phosphate dehydrogenase [NAD(+)], cytoplasmic (GPD1, P21695); 1-Acyl-sn-glycerol-3-phosphate acyltransferase epsilon (AGPAT5, Q9NUQ2); Phosphatidate cytidylyltransferase 2 (CDS2, O95674); CDP-diacylglycerol--glycerol-3-phosphate 3-phosphatidyltransferase, mitochondrial (PGS1, Q32NB8); Phosphatidylglycerophosphatase and protein-tyrosine phosphatase 1 (PTPMT1, Q8WUK0); Cardiolipin synthase (CRLS1, Q9UJA2); Glycerol-3-phosphate acyltransferase

Genes in the diagram:
GPAM

Metabolites:
Anteisotridecanoyl-CoA; CDP-DG(a-13:0/i-14:0); CDP-DG(i-14:0/a-15:0); Coenzyme A; Cytidine monophosphate; Cytidine triphosphate; Dihydroxyacetone phosphate; Glycerol 3-phosphate; Hydrogen Ion; Isotetradecanoyl-CoA; LysoPA(a-13:0/0:0); NAD; NADH; PA(a-13:0/i-14:0); PG(16:0/16:0); PGP(a-13:0/i-14:0); Phosphate; Pyrophosphate; Water

References:
PMID 16678169, PMID 21173190, PMID 22409430, PMID 18238778, PMID 16460752